2702.166 (emmamglass/bacterialvaginosis_interactions): Starch and sucrose metabolism
Organism: Gardnerella vaginalis
9 reactions and 15 genes.
The model file names no subsystems; reactions are grouped by the subsystem or pathway that their identifiers have in BiGG, VMH, KEGG or MetaCyc, so a group may be only a fragment of its pathway.
Identifiers like gvg:HMPREF0421_21227 are KEGG genes, often of other species, which seem to stand in for this genome's matching genes.

- Glucose-1-phosphate + Amylose <-> Phosphate + Starch in the cytosol. 1,4-alpha-D-Glucan:orthophosphate alpha-D-glucosyltransferase (EC 2.4.1.1), encoded by gvg:HMPREF0421_21227 or gvh:HMPREF9231_0024 or gva:HMPREF0424_0610 or thf:MA03_05655 or gvg:HMPREF0421_20237 or cpf:CPF_1087 or gvh:HMPREF9231_0237 or gvh:HMPREF9231_1311 or gvg:HMPREF0421_21288.
- Maltose + H2O <-> 2 ALPHA-D-GLUCOSE in the cytosol. maltose glucohydrolase (EC 3.2.1.20), encoded by gwc:GWCH70_0704.
- H2O + Sucrose <-> FRUCTOSE + ALPHA-D-GLUCOSE in the cytosol. R06088 (EC 3.2.1.20, 3.2.1.26, 3.2.1.48), encoded by gwc:GWCH70_0704.
- Brachiose + H2O <-> beta-D-Glucose + ALPHA-D-GLUCOSE in the cytosol. Isomaltose 6-alpha-D-glucanohydrolase (EC 3.2.1.10), encoded by gvh:HMPREF9231_0082.
- CELB + H2O <-> 2 beta-D-Glucose in the cytosol. Cellobiose Glucohydrolase (EC 3.2.1.21), encoded by now:GBF35_11770.
- ATP + FRUCTOSE <-> ADP + H+ + 6-O-phosphonato-beta-D-fructofuranose in the cytosol. Hexokinase (EC 2.7.1.1, 2.7.1.4), encoded by gvh:HMPREF9231_0350.
- Maltose <-> TRHL in the cytosol. Maltose alpha-D-glucosylmutase (EC 5.4.99.16), encoded by gvg:HMPREF0421_20243.
- D-Glucoside + H2O <-> ROH + D-Glucose in the cytosol. D-Glucoside glucohydrolase (EC 3.2.1.21), encoded by now:GBF35_11770.
- beta-D-Glucose 1-phosphate <-> beta-D-Glucose 6-phosphate in the cytosol. beta-D-Glucose 1-phosphate 1,6-phosphomutase (EC 5.4.2.6), encoded by aarg:Aargi30884_05980.

Genes: gvg:HMPREF0421_21227, gvh:HMPREF9231_0024, gva:HMPREF0424_0610, thf:MA03_05655, gvg:HMPREF0421_20237, cpf:CPF_1087, gvh:HMPREF9231_0237, gvh:HMPREF9231_1311, gvg:HMPREF0421_21288, gwc:GWCH70_0704, gvh:HMPREF9231_0350, gvg:HMPREF0421_20243, gvh:HMPREF9231_0082, now:GBF35_11770, aarg:Aargi30884_05980